Cardiolipin Biosynthesis CL(10:0/16:0/i-16:0/a-17:0) (SMP0178295)

Organism: Homo sapiens
Category: Metabolic

Summary:
Cardiolipin (CL) is an important component of the inner mitochondrial membrane where it constitutes about 20% of the total lipid composition. It is essential for the optimal function of numerous enzymes that are involved in mitochondrial energy metabolism (Wikipedia). Cardiolipin biosynthesis occurs mainly in the mitochondria, but there also exists an alternative synthesis route for CDP-diacylglycerol that takes place in the endoplasmic reticulum. This second route may supplement this pathway. All membrane-localized enzymes are coloured dark green in the image. First, dihydroxyacetone phosphate (or glycerone phosphate) from glycolysis is used by the cytosolic enzyme glycerol-3-phosphate dehydrogenase [NAD(+)] to synthesize sn-glycerol 3-phosphate. Second, the mitochondrial outer membrane enzyme glycerol-3-phosphate acyltransferase esterifies an acyl-group to the sn-1 position of sn-glycerol 3-phosphate to form 1-acyl-sn-glycerol 3-phosphate (lysophosphatidic acid or LPA). Third, the enzyme 1-acyl-sn-glycerol-3-phosphate acyltransferase converts LPA into phosphatidic acid (PA or 1,2-diacyl-sn-glycerol 3-phosphate) by esterifying an acyl-group to the sn-2 position of the glycerol backbone. PA is then transferred to the inner mitochondrial membrane to continue cardiolipin synthesis. Fourth, magnesium-dependent phosphatidate cytidylyltransferase catalyzes the conversion of PA into CDP-diacylglycerol. Fifth, CDP-diacylglycerol--glycerol-3-phosphate 3-phosphatidyltransferase synthesizes phosphatidylglycerophosphate (PGP). Sixth, phosphatidylglycerophosphatase and protein-tyrosine phosphatase dephosphorylates PGP to form phosphatidylglycerol (PG). Last, cardiolipin synthase catalyzes the synthesis of cardiolipin by transferring a phosphatidyl group from a second CDP-diacylglycerol to PG. It requires a divalent metal cation cofactor.

Proteins:
Glycerol-3-phosphate dehydrogenase [NAD(+)], cytoplasmic (GPD1, P21695); 1-Acyl-sn-glycerol-3-phosphate acyltransferase epsilon (AGPAT5, Q9NUQ2); Phosphatidate cytidylyltransferase 2 (CDS2, O95674); CDP-diacylglycerol--glycerol-3-phosphate 3-phosphatidyltransferase, mitochondrial (PGS1, Q32NB8); Phosphatidylglycerophosphatase and protein-tyrosine phosphatase 1 (PTPMT1, Q8WUK0); Cardiolipin synthase (CRLS1, Q9UJA2); Glycerol-3-phosphate acyltransferase

Genes in the diagram:
GPAM

Metabolites:
CDP-DG(10:0/16:0); CDP-DG(i-16:0/a-17:0); Coenzyme A; Cytidine monophosphate; Cytidine triphosphate; Decanoyl-CoA; Dihydroxyacetone phosphate; Glycerol 3-phosphate; Hydrogen Ion; LysoPA(10:0/0:0); NAD; NADH; PA(10:0/16:0); PG(16:0/16:0); PGP(10:0/16:0); Phosphate; Pyrophosphate; Water

Reactions among these elements:
1. Dihydroxyacetone phosphate + NADH => Glycerol 3-phosphate + NAD; catalysed by Glycerol-3-phosphate dehydrogenase [NAD(+)], cytoplasmic (GPD1)
2. Decanoyl-CoA + Glycerol 3-phosphate => Coenzyme A + LysoPA(10:0/0:0); catalysed by Glycerol-3-phosphate acyltransferase (GPAM), glycerol-3-phosphate acyltransferase

References:
PMID 16678169, PMID 21173190, PMID 22409430, PMID 16460752, PMID 24549054, PMID 7772607, PMID 14702039, PMID 17974005